One subsystem of 1224745.3 (emmamglass/PATHGENN), a genome-scale metabolic model of Clostridioides difficile BJ08: 3 reactions and 6 genes.
The model file names no subsystems; reactions are grouped by the subsystem or pathway that their identifiers have in BiGG, VMH, KEGG or MetaCyc, so a group may be only a fragment of its pathway.
Gene identifiers with a prefix, such as ctc:CTC_01387, appear to be sequence matches in KEGG and can belong to other species.

1. Acyl-Coa Oxidase, EC 1.3.3.6
   Hexanoyl-CoA + O2 => (2E)-Hexenoyl-CoA + H2O2  (cytosol)
   Genes: ctc:CTC_01387 or nth:Nther_1881 or acac:EYQ97_00785 or fnu:FN1424 or cdf:CD630_10540 or psyt:DSAG12_01122

2. Acyl-Coa Oxidase, EC 1.3.3.6
   Myristoyl-CoA + O2 => (2E)-Tetradecenoyl-CoA + H2O2  (cytosol)
   Genes: psyt:DSAG12_01122

3. Acyl-Coa Oxidase, EC 1.3.3.6
   O2 + Palmitoyl-CoA => (2E)-Hexadecenoyl-CoA + H2O2  (cytosol)
   Genes: psyt:DSAG12_01122

Genes: ctc:CTC_01387, nth:Nther_1881, acac:EYQ97_00785, fnu:FN1424, cdf:CD630_10540, psyt:DSAG12_01122

Subsystem: fatty acid beta-oxidation II (peroxisome)